Alanine, aspartate and glutamate metabolism in Alloiococcus otitis ATCC 51267
Subsystem of 883081.3 (emmamglass/ProbioticsAndWomensHealth), a genome-scale metabolic model of Alloiococcus otitis ATCC 51267. It holds 10 reactions and 8 genes.
The model file names no subsystems; reactions are grouped by the subsystem or pathway that their identifiers have in BiGG, VMH, KEGG or MetaCyc, so a group may be only a fragment of its pathway.
Identifiers like lfb:C1X05_09295 are KEGG genes, often of other species, which seem to stand in for this genome's matching genes.

reaction | equation | compartment | EC | gene rule | PMID
rxn30680_c: GLUN | H2O + L-Glutamine -> NH3 + L-Glutamate | cytosol | 3.5.1.2, 3.5.1.38, 6.3.5.4 | haxi:HAALTHF_04080n | -
rxn32371_c: Glucosamine--Fructose-6-Phosphate Aminotransferase (Isomerizing) | L-Glutamine + D-fructose-6-phosphate <-> L-Glutamate + D-Glucosamine phosphate | cytosol | 2.6.1.16 | lfb:C1X05_09295 | -
rxn27887_c: Glutamate Dehydrogenase 2 | H2O + NADP + L-Glutamate <-> NADPH + NH3 + 2-Oxoglutarate + H+ | cytosol | 1.4.1.3, 1.4.1.4 | dpm:FNV33_06045 | -
rxn27867_c: Gaba Transaminase | 2-Oxoglutarate + GABA <-> L-Glutamate + 4-Oxobutanoate | cytosol | 2.6.1.19 | scv:A4G25_06260 | -
rxn32195_c: Succinate-Semialdehyde Dehydrogenase (Nad(P)+) | 4-Oxobutanoate + H2O + NADP <-> NADPH + Succinate + 2 H+ | cytosol | 1.2.1.16, 1.2.1.79 | ssob:DK181_00405 | -
rxn31894_c: Succinate-semialdehyde dehydrogenase | H2O + NAD + 4-Oxobutanoate <-> NADH + Succinate + 2 H+ | cytosol | 1.2.1.16, 1.2.1.24 | ssob:DK181_00405 | -
rxn27716_c: 2-(Nomega-L-arginino)succinate arginine-lyase (fumarate-forming) | L-Argininosuccinate <-> L-Arginine + Fumarate | cytosol | 4.3.2.1 | rsq:Rsph17025_3642 | -
rxn00278_c: L-Alanine:NAD+ oxidoreductase (deaminating) | H2O + NAD + L-Alanine <-> NADH + NH3 + Pyruvate + H+ | cytosol | 1.4.1.1 | dpm:FNV33_06795 | -
rxn30618_c: ASNN | L-Asparagine + H2O -> NH3 + L-Aspartate | cytosol | 3.5.1.1, 3.5.1.38 | lec:LGMK_02530 | -
rxn19010_c: Carbon-Dioxide:Ammonia Ligase (Adp-Forming, Carbamate-Phosphorylating) | H2O + 2 ATP + CO2 + NH3 -> 2 ADP + Phosphate + 3 H+ + Carbamoylphosphate | cytosol | 6.3.4.16, 6.3.4.16- | - | -

Genes: haxi:HAALTHF_04080n, ssob:DK181_00405, lfb:C1X05_09295, dpm:FNV33_06045, rsq:Rsph17025_3642, dpm:FNV33_06795, scv:A4G25_06260, lec:LGMK_02530